Threonine and Homoserine Biosynthesis in Shewanella sp.
Subsystem of Shewanella_sp._MR-4_SEED_model (yw595/SEED), a genome-scale metabolic model of Shewanella sp.. It holds 4 reactions and 6 genes.

- NAD + L-Homoserine <=> NADH + H+ + L-Aspartate4-semialdehyde in the cytosol. L-Homoserine:NAD+ oxidoreductase (EC 1.1.1.3), encoded by (peg.1183) or (peg.3574).
- H2O + O-Phospho-L-homoserine => Phosphate + H+ + L-Threonine in the cytosol. O-Phospho-L-homoserine phospho-lyase (adding water) (EC 4.2.99.2), encoded by peg.1185.
- ATP + L-Aspartate + H+ <=> ADP + 4-Phospho-L-aspartate in the cytosol. ATP:L-aspartate 4-phosphotransferase (EC 2.7.2.4), encoded by (peg.1170) or (peg.1183) or (peg.3574) or (peg.676).
- NADPH + 4-Phospho-L-aspartate => NADP + Phosphate + L-Aspartate4-semialdehyde in the cytosol. L-Aspartate-4-semialdehyde:NADP+ oxidoreductase (phosphorylating) (EC 1.2.1.11), encoded by peg.1480.

Genes: peg.1183, peg.3574, peg.1185, peg.1170, peg.676, peg.1480